122 (SBRG/bigg_models): Transport, Inner Membrane (part 1 of 2)
Organism: an organism or community that the file does not name
323 reactions and 237 genes.

1. 1,2 diacylglycerol transport via flipping (periplasm to cytoplasm, n-C12:0)
   1,2-Diacyl-sn-glycerol (didodecanoyl, n-C12:0) [periplasm] -> 1,2-Diacyl-sn-glycerol (didodecanoyl, n-C12:0) [cytosol]

2. 1,2 diacylglycerol transport via flipping (periplasm to cytoplasm, n-C14:0)
   1,2-Diacyl-sn-glycerol (ditetradecanoyl, n-C14:0) [periplasm] -> 1,2-Diacyl-sn-glycerol (ditetradecanoyl, n-C14:0) [cytosol]

3. 1,2 diacylglycerol transport via flipping (periplasm to cytoplasm, n-C14:1)
   1,2-Diacyl-sn-glycerol (ditetradec-7-enoyl, n-C14:1) [periplasm] -> 1,2-Diacyl-sn-glycerol (ditetradec-7-enoyl, n-C14:1) [cytosol]

4. 1,2 diacylglycerol transport via flipping (periplasm to cytoplasm, n-C16:0)
   1,2-Diacyl-sn-glycerol (dihexadecanoyl, n-C16:0) [periplasm] -> 1,2-Diacyl-sn-glycerol (dihexadecanoyl, n-C16:0) [cytosol]

5. 1,2 diacylglycerol transport via flipping (periplasm to cytoplasm, n-C16:1)
   1,2-Diacyl-sn-glycerol (dihexadec-9-enoyl, n-C16:1) [periplasm] -> 1,2-Diacyl-sn-glycerol (dihexadec-9-enoyl, n-C16:1) [cytosol]

6. 1,2 diacylglycerol transport via flipping (periplasm to cytoplasm, n-C18:0)
   1,2-Diacyl-sn-glycerol (dioctadecanoyl, n-C18:0) [periplasm] -> 1,2-Diacyl-sn-glycerol (dioctadecanoyl, n-C18:0) [cytosol]

7. 1,2 diacylglycerol transport via flipping (periplasm to cytoplasm, n-C18:1)
   1,2-Diacyl-sn-glycerol (dioctadec-11-enoyl, n-C18:1) [periplasm] -> 1,2-Diacyl-sn-glycerol (dioctadec-11-enoyl, n-C18:1) [cytosol]

8. (R)-Propane-1,2-diol facilitated transport (periplasm)
   (R)-Propane-1,2-diol [periplasm] <-> (R)-Propane-1,2-diol [cytosol]

9. (S)-Propane-1,2-diol facilitated transport (periplasm)
   (S)-Propane-1,2-diol [periplasm] <-> (S)-Propane-1,2-diol [cytosol]

10. 1,4-alpha-D-glucan transport via ABC system (periplasm)
   H2O [cytosol] + 1,4-alpha-D-glucan [periplasm] + ATP [cytosol] -> ADP [cytosol] + H+ [cytosol] + Phosphate [cytosol] + 1,4-alpha-D-glucan [cytosol]
   Genes: EC042_4403 and EC042_4402 and EC042_4401 and EC042_4404

11. 2,3-diaminopropionate transport in via proton symport
   2,3-diaminopropionate [periplasm] + H+ [periplasm] -> H+ [cytosol] + 2,3-diaminopropionate [cytosol]

12. 2-Acyl-sn-glycero-3-phosphatidate (n-C12:0) transporter via facilitated diffusion (periplasm)
   2-dodecanoyl-sn-glycerol 3-phosphate [periplasm] -> 2-dodecanoyl-sn-glycerol 3-phosphate [cytosol]
   Genes: EC042_3033

13. 2-Acyl-sn-glycero-3-phosphatidate (n-C14:0) transporter via facilitated diffusion (periplasm)
   2-tetradecanoyl-sn-glycerol 3-phosphate [periplasm] -> 2-tetradecanoyl-sn-glycerol 3-phosphate [cytosol]
   Genes: EC042_3033

14. 2-Acyl-sn-glycero-3-phosphatidate (n-C14:1) transporter via facilitated diffusion (periplasm)
   2-tetradec-7-enoyl-sn-glycerol 3-phosphate [periplasm] -> 2-tetradec-7-enoyl-sn-glycerol 3-phosphate [cytosol]
   Genes: EC042_3033

15. 2-Acyl-sn-glycero-3-phosphatidate (n-C16:0) transporter via facilitated diffusion (periplasm)
   2-hexadecanoyl-sn-glycerol 3-phosphate [periplasm] -> 2-hexadecanoyl-sn-glycerol 3-phosphate [cytosol]
   Genes: EC042_3033

16. 2-Acyl-sn-glycero-3-phosphatidate (n-C16:1) transporter via facilitated diffusion (periplasm)
   2-hexadec-9-enoyl-sn-glycerol 3-phosphate [periplasm] -> 2-hexadec-9-enoyl-sn-glycerol 3-phosphate [cytosol]
   Genes: EC042_3033

17. 2-Acyl-sn-glycero-3-phosphatidate (n-C18:0) transporter via facilitated diffusion (periplasm)
   2-octadecanoyl-sn-glycerol 3-phosphate [periplasm] -> 2-octadecanoyl-sn-glycerol 3-phosphate [cytosol]
   Genes: EC042_3033

18. 2-Acyl-sn-glycero-3-phosphatidate (n-C18:1) transporter via facilitated diffusion (periplasm)
   2-octadec-11-enoyl-sn-glycerol 3-phosphate [periplasm] -> 2-octadec-11-enoyl-sn-glycerol 3-phosphate [cytosol]
   Genes: EC042_3033

19. 2-Acyl-sn-glycero-3-phosphoethanolamine (n-C12:0) transporter via facilitated diffusion (periplasm)
   2-Acyl-sn-glycero-3-phosphoethanolamine (n-C12:0) [periplasm] -> 2-Acyl-sn-glycero-3-phosphoethanolamine (n-C12:0) [cytosol]
   Genes: EC042_3033

20. 2-Acyl-sn-glycero-3-phosphoethanolamine (n-C14:0) transporter via facilitated diffusion (periplasm)
   2-Acyl-sn-glycero-3-phosphoethanolamine (n-C14:0) [periplasm] -> 2-Acyl-sn-glycero-3-phosphoethanolamine (n-C14:0) [cytosol]
   Genes: EC042_3033

21. 2-Acyl-sn-glycero-3-phosphoethanolamine (n-C14:1) transporter via facilitated diffusion (periplasm)
   2-Acyl-sn-glycero-3-phosphoethanolamine (n-C14:1) [periplasm] -> 2-Acyl-sn-glycero-3-phosphoethanolamine (n-C14:1) [cytosol]
   Genes: EC042_3033

22. 2-Acyl-sn-glycero-3-phosphoethanolamine (n-C16:0) transporter via facilitated diffusion (periplasm)
   2-Acyl-sn-glycero-3-phosphoethanolamine (n-C16:0) [periplasm] -> 2-Acyl-sn-glycero-3-phosphoethanolamine (n-C16:0) [cytosol]
   Genes: EC042_3033

23. 2-Acyl-sn-glycero-3-phosphoethanolamine (n-C16:1) transporter via facilitated diffusion (periplasm)
   2-Acyl-sn-glycero-3-phosphoethanolamine (n-C16:1) [periplasm] -> 2-Acyl-sn-glycero-3-phosphoethanolamine (n-C16:1) [cytosol]
   Genes: EC042_3033

24. 2-Acyl-sn-glycero-3-phosphoethanolamine (n-C18:0) transporter via facilitated diffusion (periplasm)
   2-Acyl-sn-glycero-3-phosphoethanolamine (n-C18:0) [periplasm] -> 2-Acyl-sn-glycero-3-phosphoethanolamine (n-C18:0) [cytosol]
   Genes: EC042_3033

25. 2-Acyl-sn-glycero-3-phosphoethanolamine (n-C18:1) transporter via facilitated diffusion (periplasm)
   2-Acyl-sn-glycero-3-phosphoethanolamine (n-C18:1) [periplasm] -> 2-Acyl-sn-glycero-3-phosphoethanolamine (n-C18:1) [cytosol]
   Genes: EC042_3033

26. 2-Acyl-sn-glycero-3-phosphoglycerol (n-C12:0) transporter via facilitated diffusion (periplasm)
   2-Acyl-sn-glycero-3-phosphoglycerol (n-C12:0) [periplasm] -> 2-Acyl-sn-glycero-3-phosphoglycerol (n-C12:0) [cytosol]
   Genes: EC042_3033

27. 2-Acyl-sn-glycero-3-phosphoglycerol (n-C14:0) transporter via facilitated diffusion (periplasm)
   2-Acyl-sn-glycero-3-phosphoglycerol (n-C14:0) [periplasm] -> 2-Acyl-sn-glycero-3-phosphoglycerol (n-C14:0) [cytosol]
   Genes: EC042_3033

28. 2-Acyl-sn-glycero-3-phosphoglycerol (n-C14:1) transporter via facilitated diffusion (periplasm)
   2-Acyl-sn-glycero-3-phosphoglycerol (n-C14:1) [periplasm] -> 2-Acyl-sn-glycero-3-phosphoglycerol (n-C14:1) [cytosol]
   Genes: EC042_3033

29. 2-Acyl-sn-glycero-3-phosphoglycerol (n-C16:0) transporter via facilitated diffusion (periplasm)
   2-Acyl-sn-glycero-3-phosphoglycerol (n-C16:0) [periplasm] -> 2-Acyl-sn-glycero-3-phosphoglycerol (n-C16:0) [cytosol]
   Genes: EC042_3033

30. 2-Acyl-sn-glycero-3-phosphoglycerol (n-C16:1) transporter via facilitated diffusion (periplasm)
   2-Acyl-sn-glycero-3-phosphoglycerol (n-C16:1) [periplasm] -> 2-Acyl-sn-glycero-3-phosphoglycerol (n-C16:1) [cytosol]
   Genes: EC042_3033

31. 2-Acyl-sn-glycero-3-phosphoglycerol (n-C18:0) transporter via facilitated diffusion (periplasm)
   2-Acyl-sn-glycero-3-phosphoglycerol (n-C18:0) [periplasm] -> 2-Acyl-sn-glycero-3-phosphoglycerol (n-C18:0) [cytosol]
   Genes: EC042_3033

32. 2-Acyl-sn-glycero-3-phosphoglycerol (n-C18:1) transporter via facilitated diffusion (periplasm)
   2-Acyl-sn-glycero-3-phosphoglycerol (n-C18:1) [periplasm] -> 2-Acyl-sn-glycero-3-phosphoglycerol (n-C18:1) [cytosol]
   Genes: EC042_3033

33. 3-hydroxypropionate transport via proton symport (periplasm)
   H+ [cytosol] + 3-Hydroxypropanoate [cytosol] -> 3-Hydroxypropanoate [periplasm] + H+ [periplasm]

34. 5-Methylthio-D-ribose transport via proton symport (periplasm)
   H+ [cytosol] + 5-Methylthio-D-ribose [cytosol] -> 5-Methylthio-D-ribose [periplasm] + H+ [periplasm]

35. Acetoacetate transport via proton symport  (periplasm)
   H+ [periplasm] + Acetoacetate [periplasm] <-> H+ [cytosol] + Acetoacetate [cytosol]
   Genes: EC042_2464

36. Acetaldehyde reversible transport (periplasm)
   Acetaldehyde [periplasm] <-> Acetaldehyde [cytosol]
   Genes: none (spontaneous)

37. N-Acetyl-D-glucosamine transport via PEP:Pyr PTS  (periplasm)
   Phosphoenolpyruvate [cytosol] + N-Acetyl-D-glucosamine [periplasm] -> N-Acetyl-D-glucosamine 6-phosphate [cytosol] + Pyruvate [cytosol]
   Genes: (EC042_2626 and EC042_1171 and EC042_2624 and EC042_2625) or (EC042_0707 and EC042_2624 and EC042_2625)

38. Pyruvate reversible transport via proton symport (periplasm)
   Pyruvate [periplasm] + H+ [periplasm] <-> Pyruvate [cytosol] + H+ [cytosol]

39. N-acetyl-D-mannosamine transport via PTS  (periplasm)
   N-Acetyl-D-mannosamine [periplasm] + Phosphoenolpyruvate [cytosol] -> Pyruvate [cytosol] + N-Acetyl-D-mannosamine 6-phosphate [cytosol]
   Genes: EC042_1982 and EC042_1983 and EC042_1984 and EC042_2624 and EC042_2625

40. N-acetylmuramate transport via PEP:Pyr PTS (periplasm)
   Phosphoenolpyruvate [cytosol] + N-Acetylmuramate [periplasm] -> N-acetylmuramate 6-phosphate [cytosol] + Pyruvate [cytosol]
   Genes: EC042_2626 and EC042_2638 and EC042_2624 and EC042_2625

41. N-acetylneuraminate proton symport (periplasm)
   H+ [periplasm] + N-Acetylneuraminate [periplasm] -> H+ [cytosol] + N-Acetylneuraminate [cytosol]
   Genes: EC042_3508

42. O-Acetyl-L-serine export via facilitated transport
   O-Acetyl-L-serine [cytosol] -> O-Acetyl-L-serine [periplasm]
   Genes: EC042_2784 or EC042_1666

43. Acetate reversible transport via proton symport (periplasm)
   H+ [periplasm] + Acetate [periplasm] <-> H+ [cytosol] + Acetate [cytosol]

44. Na+/Acetate symport (periplasm)
   Acetate [periplasm] + Sodium [periplasm] -> Sodium [cytosol] + Acetate [cytosol]
   Genes: EC042_4438

45. Adenine transport via proton symport (reversible) (periplasm)
   H+ [periplasm] + Adenine [periplasm] <-> Adenine [cytosol] + H+ [cytosol]
   Genes: EC042_3987 or EC042_4017

46. Adenosine transport in via proton symport (periplasm)
   H+ [periplasm] + Adenosine [periplasm] -> H+ [cytosol] + Adenosine [cytosol]
   Genes: EC042_3171 or EC042_2611

47. Adenosylcobalamin transport via ABC system (periplasm)
   H2O [cytosol] + ATP [cytosol] + Adenosylcobalamin [periplasm] -> Adenosylcobalamin [cytosol] + H+ [cytosol] + Phosphate [cytosol] + ADP [cytosol]
   Genes: EC042_1878 and EC042_1876 and EC042_0158

48. 2-oxoglutarate reversible transport via symport (periplasm)
   H+ [periplasm] + 2-Oxoglutarate [periplasm] <-> 2-Oxoglutarate [cytosol] + H+ [cytosol]
   Genes: EC042_2793

49. D-alanyl-D-alanine (DalaDala) transport via ABC system (periplasm)
   H2O [cytosol] + ATP [cytosol] + D-Alanyl-D-alanine [periplasm] -> Phosphate [cytosol] + ADP [cytosol] + H+ [cytosol] + D-Alanyl-D-alanine [cytosol]
   Genes: (EC042_1619 and EC042_1618 and EC042_1617 and EC042_1616 and EC042_1615) or (EC042_3850 and EC042_3849 and EC042_3848 and EC042_3847 and EC042_3846)

50. L-alanine transport via ABC system (periplasm)
   L-Alanine [periplasm] + ATP [cytosol] + H2O [cytosol] -> L-Alanine [cytosol] + ADP [cytosol] + Phosphate [cytosol] + H+ [cytosol]
   Genes: EC042_3715 and EC042_3716 and EC042_3718 and EC042_3721 and EC042_3717

51. ALAt2rpp
   L-Alanine [periplasm] + H+ [periplasm] <-> L-Alanine [cytosol] + H+ [cytosol]

52. L-alanine transport in via proton symport (periplasm)
   H+ [periplasm] + L-Alanine [periplasm] -> L-Alanine [cytosol] + H+ [cytosol]
   Genes: EC042_4689

53. L-alanine transport in via sodium symport (periplasm)
   Sodium [periplasm] + L-Alanine [periplasm] -> Sodium [cytosol] + L-Alanine [cytosol]
   Genes: EC042_0008

54. Allantoin transport in via proton symport (periplasm)
   H+ [periplasm] + Allantoin [periplasm] <-> H+ [cytosol] + Allantoin [cytosol]
   Genes: EC042_0554

55. Aerobactin transport via ABC system (periplasm)
   Aerobactin [periplasm] + H2O [cytosol] + ATP [cytosol] -> ADP [cytosol] + H+ [cytosol] + Aerobactin [cytosol] + Phosphate [cytosol]
   Genes: EC042_0153 and EC042_0151 and EC042_0152

56. Arbutin transport via PEP:Pyr PTS (periplasm)
   Arbutin [periplasm] + Phosphoenolpyruvate [cytosol] -> Pyruvate [cytosol] + Arbutin 6-phosphate [cytosol]
   Genes: EC042_2908 and EC042_2624 and EC042_2625

57. L-ascorbate transport via PEP:Pyr PTS (periplasm)
   L-Ascorbate [periplasm] + Phosphoenolpyruvate [cytosol] -> Pyruvate [cytosol] + L-ascorbate-6-phosphate [cytosol]
   Genes: EC042_2624 and EC042_2625 and EC042_4676 and EC042_4675 and EC042_4674

58. L-asparagine transport via ABC system (periplasm)
   L-Asparagine [periplasm] + H2O [cytosol] + ATP [cytosol] -> Phosphate [cytosol] + L-Asparagine [cytosol] + ADP [cytosol] + H+ [cytosol]

59. L-asparagine reversible transport via proton symport (periplasm)
   H+ [periplasm] + L-Asparagine [periplasm] <-> L-Asparagine [cytosol] + H+ [cytosol]
   Genes: EC042_1582

60. Arsenite efflux via ATP hydrolysis (periplasm), EC 3.6.3.16
   H2O [cytosol] + ATP [cytosol] + arsenite [cytosol] -> arsenite [periplasm] + H+ [cytosol] + ADP [cytosol] + Phosphate [cytosol]
   Genes: EC042_3787

61. L-aspartate transport via ABC system (periplasm), EC 3.6.3.21
   H2O [cytosol] + L-Aspartate [periplasm] + ATP [cytosol] -> ADP [cytosol] + H+ [cytosol] + Phosphate [cytosol] + L-Aspartate [cytosol]
   Genes: EC042_0690 and EC042_0689 and EC042_0688 and EC042_0687

62. ASPt2rpp
   H+ [periplasm] + L-Aspartate [periplasm] <-> L-Aspartate [cytosol] + H+ [cytosol]

63. Aspartate transport via proton symport (2 H) (periplasm)
   L-Aspartate [periplasm] + 2 H+ [periplasm] -> 2 H+ [cytosol] + L-Aspartate [cytosol]
   Genes: EC042_3828

64. L-asparate transport via proton symport (3 H) (periplasm)
   L-Aspartate [periplasm] + 3 H+ [periplasm] -> L-Aspartate [cytosol] + 3 H+ [cytosol]
   Genes: EC042_4614 or EC042_4488

65. L-aspartate transport in via proton symport (periplasm)
   L-Aspartate [periplasm] + H+ [periplasm] -> L-Aspartate [cytosol] + H+ [cytosol]
   Genes: EC042_4448

66. Beta-alanine transport in via proton symport (periplasm)
   H+ [periplasm] + beta-Alanine [periplasm] -> H+ [cytosol] + beta-Alanine [cytosol]
   Genes: EC042_4689

67. Biotin transport via proton symport (periplasm)
   H+ [periplasm] + Biotin [periplasm] -> H+ [cytosol] + Biotin [cytosol]

68. Butanesulfonate transport via ABC system (periplasm)
   butanesulfonate [periplasm] + H2O [cytosol] + ATP [cytosol] -> Phosphate [cytosol] + ADP [cytosol] + H+ [cytosol] + butanesulfonate [cytosol]
   Genes: (EC042_1027 and EC042_1024 and EC042_1025) or (EC042_0399 and EC042_0400 and EC042_0401)

69. Butyrate transport via proton symport, reversible (periplasm)
   H+ [periplasm] + Butyrate (n-C4:0) [periplasm] <-> Butyrate (n-C4:0) [cytosol] + H+ [cytosol]
   Genes: EC042_2464

70. Cobinamide transport via ABC system (uptake, periplasm), EC 3.6.3.33
   Cobinamide [periplasm] + ATP [cytosol] + H2O [cytosol] -> Phosphate [cytosol] + Cobinamide [cytosol] + H+ [cytosol] + ADP [cytosol]
   Genes: EC042_1878 and EC042_1876 and EC042_0158

71. Cob(1)alamin transport via ABC system (periplasm), EC 3.6.3.33
   ATP [cytosol] + Cob(I)alamin [periplasm] + H2O [cytosol] -> Phosphate [cytosol] + ADP [cytosol] + Cob(I)alamin [cytosol] + H+ [cytosol]
   Genes: EC042_1878 and EC042_1876 and EC042_0158

72. L-Cysteinylglycine (Cys-Gly) transport via ABC system (periplasm)
   H2O [cytosol] + ATP [cytosol] + Cys-Gly [periplasm] -> Phosphate [cytosol] + ADP [cytosol] + H+ [cytosol] + Cys-Gly [cytosol]
   Genes: EC042_3850 and EC042_3849 and EC042_3848 and EC042_3847 and EC042_3846

73. Choline transport via ABC system (periplasm)
   H2O [cytosol] + ATP [cytosol] + Choline [periplasm] -> Phosphate [cytosol] + ADP [cytosol] + H+ [cytosol] + Choline [cytosol]
   Genes: EC042_2361 and EC042_2362 and EC042_2363 and EC042_2364

74. Choline transport via proton symport (periplasm)
   Choline [periplasm] + H+ [periplasm] -> Choline [cytosol] + H+ [cytosol]
   Genes: EC042_0347 or EC042_1966

75. Chitobiose transport via PEP:Pyr PTS (periplasm)
   N,N'-diacetylchitobiose [periplasm] + Phosphoenolpyruvate [cytosol] -> Pyruvate [cytosol] + diacetylchitobiose-6-phosphate [cytosol]
   Genes: EC042_2625

76. CO2 transporter via diffusion (periplasm)
   CO2 [periplasm] <-> CO2 [cytosol]
   Genes: none (spontaneous)

77. Coprogen transport via ABC system (periplasm)
   H2O [cytosol] + coprogen [periplasm] + ATP [cytosol] -> Phosphate [cytosol] + H+ [cytosol] + ADP [cytosol] + coprogen [cytosol]
   Genes: EC042_0153 and EC042_0151 and EC042_0152

78. L-carnitine transport via ABC system (periplasm)
   L-Carnitine [periplasm] + H2O [cytosol] + ATP [cytosol] -> ADP [cytosol] + H+ [cytosol] + L-Carnitine [cytosol] + Phosphate [cytosol]
   Genes: EC042_2875 and EC042_2876 and EC042_2877

79. L-carnitine outward transport (H+ antiport)
   L-Carnitine [periplasm] + H+ [periplasm] <-> H+ [cytosol] + L-Carnitine [cytosol]
   Genes: EC042_4477

80. Carnitine/butyrobetaine antiporter (periplasm)
   L-Carnitine [periplasm] + gamma-butyrobetaine [cytosol] -> gamma-butyrobetaine [periplasm] + L-Carnitine [cytosol]
   Genes: EC042_0042

81. Cytosine transport in via proton symport (periplasm)
   Cytosine [periplasm] + H+ [periplasm] -> H+ [cytosol] + Cytosine [cytosol]
   Genes: EC042_0373

82. Crotonobetaine transport via ABC system (periplasm)
   H2O [cytosol] + ATP [cytosol] + crotonobetaine [periplasm] -> crotonobetaine [cytosol] + Phosphate [cytosol] + ADP [cytosol] + H+ [cytosol]
   Genes: EC042_2875 and EC042_2876 and EC042_2877

83. Cronobetaine outward transport (H+ antiport)
   H+ [periplasm] + crotonobetaine [periplasm] <-> H+ [cytosol] + crotonobetaine [cytosol]
   Genes: EC042_4477

84. Cyanate transport via proton symport (periplasm)
   Cyanate [periplasm] + H+ [periplasm] -> Cyanate [cytosol] + H+ [cytosol]
   Genes: EC042_0378

85. D-cysteine uptake via ABC system (periplasm)
   H2O [cytosol] + D-Cysteine [periplasm] + ATP [cytosol] -> ADP [cytosol] + D-Cysteine [cytosol] + H+ [cytosol] + Phosphate [cytosol]

86. Cytidine transport in via proton symport (periplasm)
   H+ [periplasm] + Cytidine [periplasm] -> Cytidine [cytosol] + H+ [cytosol]
   Genes: EC042_2611 or EC042_3171

87. D-LACt2pp
   H+ [periplasm] + D-Lactate [periplasm] <-> H+ [cytosol] + D-Lactate [cytosol]
   Genes: EC042_3257

88. Deoxyadenosine transport in via proton symport (periplasm)
   H+ [periplasm] + Deoxyadenosine [periplasm] -> Deoxyadenosine [cytosol] + H+ [cytosol]
   Genes: EC042_3171 or EC042_2611

89. D-alanine transport in via proton symport (periplasm)
   D-Alanine [periplasm] + H+ [periplasm] -> D-Alanine [cytosol] + H+ [cytosol]
   Genes: EC042_4689

90. M-diaminopimelic acid ABC transport (periplasm)
   H2O [cytosol] + meso-2,6-Diaminoheptanedioate [periplasm] + ATP [cytosol] -> meso-2,6-Diaminoheptanedioate [cytosol] + Phosphate [cytosol] + ADP [cytosol] + H+ [cytosol]

91. Deoxycytidine transport in via proton symport (periplasm)
   H+ [periplasm] + Deoxycytidine [periplasm] -> H+ [cytosol] + Deoxycytidine [cytosol]
   Genes: EC042_2611 or EC042_3171

92. 2-dehydro-3-deoxy-D-gluconate transport via proton symport, reversible (periplasm)
   H+ [periplasm] + 2-Dehydro-3-deoxy-D-gluconate [periplasm] <-> H+ [cytosol] + 2-Dehydro-3-deoxy-D-gluconate [cytosol]
   Genes: EC042_4282

93. Deoxyguanosine transport in via proton symport (periplasm)
   H+ [periplasm] + Deoxyguanosine [periplasm] -> H+ [cytosol] + Deoxyguanosine [cytosol]
   Genes: EC042_3171

94. Dihydroxyacetone transport via facilitated diffusion (periplasm)
   Dihydroxyacetone [periplasm] <-> Dihydroxyacetone [cytosol]

95. Deoxyinosine transport in via proton symport (periplasm)
   H+ [periplasm] + Deoxyinosine [periplasm] -> Deoxyinosine [cytosol] + H+ [cytosol]
   Genes: EC042_3171

96. Dimethyl sulfoxide transport via diffusion (periplasm)
   Dimethyl sulfoxide [periplasm] <-> Dimethyl sulfoxide [cytosol]
   Genes: none (spontaneous)

97. D-serine transport in via proton symport (periplasm)
   H+ [periplasm] + D-Serine [periplasm] -> D-Serine [cytosol] + H+ [cytosol]
   Genes: EC042_4689

98. Deoxyuridine transport in via proton symport (periplasm)
   Deoxyuridine [periplasm] + H+ [periplasm] -> H+ [cytosol] + Deoxyuridine [cytosol]
   Genes: EC042_3171 or EC042_2611

99. Ethanolamine transport in via proton symport
   Ethanolamine [periplasm] + H+ [periplasm] -> H+ [cytosol] + Ethanolamine [cytosol]

100. Ethanesulfonate transport via ABC system (periplasm)
   ethanesulfonate [periplasm] + H2O [cytosol] + ATP [cytosol] -> Phosphate [cytosol] + ADP [cytosol] + H+ [cytosol] + ethanesulfonate [cytosol]
   Genes: EC042_1027 and EC042_1024 and EC042_1025

101. Ethanol reversible transport via diffusion (periplasm)
   Ethanol [periplasm] <-> Ethanol [cytosol]
   Genes: none (spontaneous)

102. Fructose-6-phosphate transport via phosphate antiport (periplasm)
   2 Phosphate [cytosol] + D-Fructose 6-phosphate [periplasm] -> D-Fructose 6-phosphate [cytosol] + 2 Phosphate [periplasm]
   Genes: EC042_4019

103. Formaldehyde transport via diffusion (periplasm)
   Formaldehyde [periplasm] <-> Formaldehyde [cytosol]
   Genes: none (spontaneous)

104. Enterochelin transport (secretion)
   Enterochelin [cytosol] + H+ [periplasm] -> H+ [cytosol] + Enterochelin [periplasm]
   Genes: EC042_0629

105. Fructoselysine transport via proton symport (periplasm)
   H+ [periplasm] + fructoselysine [periplasm] -> H+ [cytosol] + fructoselysine [cytosol]
   Genes: EC042_3632

106. D-fructuronate transport via proton symport, reversible (periplasm)
   H+ [periplasm] + D-Fructuronate [periplasm] <-> H+ [cytosol] + D-Fructuronate [cytosol]
   Genes: EC042_4826

107. Fructose transport via PEP:Pyr PTS (f6p generating) (periplasm)
   Phosphoenolpyruvate [cytosol] + D-Fructose [periplasm] -> D-Fructose 6-phosphate [cytosol] + Pyruvate [cytosol]
   Genes: EC042_1982 and EC042_1983 and EC042_1984 and EC042_2624 and EC042_2625

108. D-fructose transport via PEP:Pyr PTS (periplasm)
   Phosphoenolpyruvate [cytosol] + D-Fructose [periplasm] -> Pyruvate [cytosol] + D-Fructose 1-phosphate [cytosol]
   Genes: EC042_2400 and EC042_2402 and EC042_2624 and EC042_2625

109. L-fucose transport via proton symport (periplasm)
   L-Fucose [periplasm] + H+ [periplasm] <-> L-Fucose [cytosol] + H+ [cytosol]
   Genes: EC042_3000

110. Fumarate transport via proton symport (2 H) (periplasm)
   2 H+ [periplasm] + Fumarate [periplasm] -> Fumarate [cytosol] + 2 H+ [cytosol]
   Genes: EC042_3828

111. Fumarate transport via proton symport (3 H) (periplasm)
   Fumarate [periplasm] + 3 H+ [periplasm] -> Fumarate [cytosol] + 3 H+ [cytosol]
   Genes: EC042_4614 or EC042_4488 or EC042_0657

112. Sn-glycerol-3-phosphocholine transport via ABC system (periplasm)
   H2O [cytosol] + sn-Glycero-3-phosphocholine [periplasm] + ATP [cytosol] -> Phosphate [cytosol] + sn-Glycero-3-phosphocholine [cytosol] + ADP [cytosol] + H+ [cytosol]
   Genes: EC042_3713 and EC042_3714 and EC042_3711 and EC042_3712

113. Sn-glycerol-3-phosphoethanolamine transport via ABC system (periplasm)
   H2O [cytosol] + sn-Glycero-3-phosphoethanolamine [periplasm] + ATP [cytosol] -> sn-Glycero-3-phosphoethanolamine [cytosol] + ADP [cytosol] + H+ [cytosol] + Phosphate [cytosol]
   Genes: EC042_3713 and EC042_3714 and EC042_3711 and EC042_3712

114. Sn-glycerol-3-phosphoglycerol transport via ABC system (periplasm)
   ATP [cytosol] + Glycerophosphoglycerol [periplasm] + H2O [cytosol] -> Phosphate [cytosol] + H+ [cytosol] + Glycerophosphoglycerol [cytosol] + ADP [cytosol]
   Genes: EC042_3713 and EC042_3714 and EC042_3711 and EC042_3712

115. Sn-glycerol-3-phosphoethanolamine transport via ABC system (periplasm)
   sn-Glycero-3-phospho-1-inositol [periplasm] + H2O [cytosol] + ATP [cytosol] -> ADP [cytosol] + H+ [cytosol] + Phosphate [cytosol] + sn-Glycero-3-phospho-1-inositol [cytosol]
   Genes: EC042_3713 and EC042_3714 and EC042_3711 and EC042_3712

116. Sn-glycerol-3-phosphoserine transport via ABC system (periplasm)
   H2O [cytosol] + Glycerophosphoserine [periplasm] + ATP [cytosol] -> Glycerophosphoserine [cytosol] + Phosphate [cytosol] + ADP [cytosol] + H+ [cytosol]
   Genes: EC042_3713 and EC042_3714 and EC042_3711 and EC042_3712

117. Glucose-6-phosphate transport via phosphate antiport (periplasm)
   2 Phosphate [cytosol] + D-Glucose 6-phosphate [periplasm] -> D-Glucose 6-phosphate [cytosol] + 2 Phosphate [periplasm]
   Genes: EC042_4019

118. L-galactonate transport via proton symport (periplasm)
   H+ [periplasm] + L-Galactonate [periplasm] -> L-Galactonate [cytosol] + H+ [cytosol]
   Genes: EC042_4853

119. D-galactonate transport via proton symport (periplasm)
   H+ [periplasm] + D-Galactonate [periplasm] -> D-Galactonate [cytosol] + H+ [cytosol]
   Genes: EC042_4047

120. D-galactarte transport via proton symport, reversible (periplasm)
   D-Galactarate [periplasm] + H+ [periplasm] <-> H+ [cytosol] + D-Galactarate [cytosol]
   Genes: EC042_2987 or EC042_3417

121. Galactitol transport via PEP:Pyr PTS (periplasm)
   Galactitol [periplasm] + Phosphoenolpyruvate [cytosol] -> Pyruvate [cytosol] + Galactitol 1-phosphate [cytosol]
   Genes: EC042_2326 and EC042_2325 and EC042_2324 and EC042_2624 and EC042_2625

122. D-galacturonate transport via proton symport, reversible (periplasm)
   D-Galacturonate [periplasm] + H+ [periplasm] <-> H+ [cytosol] + D-Galacturonate [cytosol]
   Genes: EC042_3387

123. D-galactose transport via ABC system (periplasm), EC 3.6.3.17
   H2O [cytosol] + ATP [cytosol] + D-Galactose [periplasm] -> Phosphate [cytosol] + ADP [cytosol] + H+ [cytosol] + D-Galactose [cytosol]
   Genes: (EC042_2382 and EC042_2383 and EC042_2381) or (EC042_4709 and EC042_4706 and ytfR and EC042_4708)

124. D-galactose transport in via proton symport (periplasm)
   D-Galactose [periplasm] + H+ [periplasm] -> H+ [cytosol] + D-Galactose [cytosol]
   Genes: EC042_3150

125. D-Glucosamine 6-phosphate transport via phosphate antiport (periplasm)
   2 Phosphate [cytosol] + D-Glucosamine 6-phosphate [periplasm] -> 2 Phosphate [periplasm] + D-Glucosamine 6-phosphate [cytosol]
   Genes: EC042_4019

126. D-glucosamine transport via PEP:Pyr PTS (periplasm)
   Phosphoenolpyruvate [cytosol] + D-Glucosamine [periplasm] -> Pyruvate [cytosol] + D-Glucosamine 6-phosphate [cytosol]
   Genes: EC042_1982 and EC042_1983 and EC042_1984 and EC042_2624 and EC042_2625

127. D-gluconate transport via proton symport, reversible (periplasm)
   D-Gluconate [periplasm] + H+ [periplasm] <-> H+ [cytosol] + D-Gluconate [cytosol]
   Genes: EC042_4826 or EC042_3702 or EC042_3676

128. D-glucarate transport via proton symport, reversible (periplasm)
   H+ [periplasm] + D-Glucarate [periplasm] <-> D-Glucarate [cytosol] + H+ [cytosol]
   Genes: EC042_3417 or EC042_2987

129. D-glucuronate transport via proton symport, reversible (periplasm)
   D-Glucuronate [periplasm] + H+ [periplasm] <-> D-Glucuronate [cytosol] + H+ [cytosol]
   Genes: EC042_4282 or EC042_3387

130. D-glucose transport via ABC system (periplasm), EC 3.6.3.17
   H2O [cytosol] + D-Glucose [periplasm] + ATP [cytosol] -> Phosphate [cytosol] + ADP [cytosol] + D-Glucose [cytosol] + H+ [cytosol]
   Genes: EC042_2382 and EC042_2383 and EC042_2381

131. D-glucose transport via PEP:Pyr PTS (periplasm)
   D-Glucose [periplasm] + Phosphoenolpyruvate [cytosol] -> Pyruvate [cytosol] + D-Glucose 6-phosphate [cytosol]
   Genes: (EC042_2626 and EC042_1789 and EC042_2624 and EC042_2625) or (EC042_2626 and EC042_1171 and EC042_2624 and EC042_2625) or (EC042_1982 and EC042_1983 and EC042_1984 and EC042_2624 and EC042_2625)

132. D-glucose transport in via proton symport (periplasm)
   H+ [periplasm] + D-Glucose [periplasm] -> H+ [cytosol] + D-Glucose [cytosol]
   Genes: EC042_3150

133. L-glutamine transport via ABC system (periplasm), EC 3.6.3.21
   H2O [cytosol] + ATP [cytosol] + L-Glutamine [periplasm] -> Phosphate [cytosol] + ADP [cytosol] + H+ [cytosol] + L-Glutamine [cytosol]
   Genes: EC042_0901 and EC042_0900 and EC042_0899

134. L-glutamate transport via ABC system (periplasm), EC 3.6.3.21
   H2O [cytosol] + L-Glutamate [periplasm] + ATP [cytosol] -> ADP [cytosol] + Phosphate [cytosol] + H+ [cytosol] + L-Glutamate [cytosol]
   Genes: EC042_0690 and EC042_0689 and EC042_0688 and EC042_0687

135. 4-aminobutyrate/glutamate antiport (periplasm)
   4-Aminobutanoate [cytosol] + L-Glutamate [periplasm] <-> L-Glutamate [cytosol] + 4-Aminobutanoate [periplasm]
   Genes: EC042_1624

136. 4-aminobutyrate transport in via proton symport (periplasm)
   4-Aminobutanoate [periplasm] + H+ [periplasm] -> 4-Aminobutanoate [cytosol] + H+ [cytosol]
   Genes: EC042_2860

137. L-glutamate transport via proton symport, reversible (periplasm)
   L-Glutamate [periplasm] + H+ [periplasm] <-> H+ [cytosol] + L-Glutamate [cytosol]
   Genes: EC042_4448

138. Na+/glutamate symport (periplasm)
   L-Glutamate [periplasm] + Sodium [periplasm] -> Sodium [cytosol] + L-Glutamate [cytosol]
   Genes: EC042_3986

139. Glyceraldehyde facilitated diffusion (periplasm)
   D-Glyceraldehyde [periplasm] <-> D-Glyceraldehyde [cytosol]
   Genes: EC042_4301

140. Glycine betaine transport via ABC system (periplasm)
   H2O [cytosol] + Glycine betaine [periplasm] + ATP [cytosol] -> Phosphate [cytosol] + Glycine betaine [cytosol] + ADP [cytosol] + H+ [cytosol]
   Genes: EC042_2361 and EC042_2362 and EC042_2363 and EC042_2364

141. Glycine betaine transport via proton symport (periplasm)
   Glycine betaine [periplasm] + H+ [periplasm] -> H+ [cytosol] + Glycine betaine [cytosol]
   Genes: EC042_1966 or EC042_4477

142. Sn-Glycerol 2-phosphate transport via ABC system (periplasm)
   H2O [cytosol] + Glycerol 2-phosphate [periplasm] + ATP [cytosol] -> Glycerol 2-phosphate [cytosol] + H+ [cytosol] + Phosphate [cytosol] + ADP [cytosol]
   Genes: EC042_3713 and EC042_3714 and EC042_3711 and EC042_3712

143. Sn-Glycerol 3-phosphate transport via ABC system (periplasm), EC 3.6.3.20
   ATP [cytosol] + Glycerol 3-phosphate [periplasm] + H2O [cytosol] -> Phosphate [cytosol] + Glycerol 3-phosphate [cytosol] + ADP [cytosol] + H+ [cytosol]
   Genes: EC042_3713 and EC042_3714 and EC042_3711 and EC042_3712

144. Glycerol-3-phosphate : phosphate antiporter (periplasm)
   Phosphate [cytosol] + Glycerol 3-phosphate [periplasm] -> Glycerol 3-phosphate [cytosol] + Phosphate [periplasm]
   Genes: EC042_2483

145. D-glycerate transport via proton symport, reversible (periplasm)
   (R)-Glycerate [periplasm] + H+ [periplasm] <-> (R)-Glycerate [cytosol] + H+ [cytosol]
   Genes: EC042_2987 or EC042_3417

146. Glycolate transport via proton symport, reversible (periplasm)
   Glycolate [periplasm] + H+ [periplasm] <-> Glycolate [cytosol] + H+ [cytosol]
   Genes: EC042_3257

147. Glycolate transport via sodium symport (periplasm)
   Sodium [periplasm] + Glycolate [periplasm] -> Glycolate [cytosol] + Sodium [cytosol]
   Genes: EC042_4438

148. Glycerol transport via channel (periplasm)
   Glycerol [cytosol] <-> Glycerol [periplasm]
   Genes: EC042_4301 (can also be spontaneous)

149. Glycine transport in via proton symport (periplasm)
   Glycine [periplasm] + H+ [periplasm] -> Glycine [cytosol] + H+ [cytosol]
   Genes: EC042_4689 or EC042_1966

150. GLYt2rpp
   H+ [periplasm] + Glycine [periplasm] <-> H+ [cytosol] + Glycine [cytosol]

151. Glycine transport in via sodium symport (periplasm)
   Sodium [periplasm] + Glycine [periplasm] -> Sodium [cytosol] + Glycine [cytosol]
   Genes: EC042_0008

152. Guanosine transport in via proton symport (periplasm)
   Guanosine [periplasm] + H+ [periplasm] -> H+ [cytosol] + Guanosine [cytosol]
   Genes: EC042_3171

153. Guanine transport in via proton symport (periplasm)
   H+ [periplasm] + Guanine [periplasm] -> H+ [cytosol] + Guanine [cytosol]
   Genes: EC042_3987

154. Guanine transport via diffusion (periplasm)
   Guanine [periplasm] <-> Guanine [cytosol]

155. H2O transport via diffusion (periplasm)
   H2O [periplasm] <-> H2O [cytosol]
   Genes: EC042_0967 (can also be spontaneous)

156. H2s transport (periplasm)
   Hydrogen sulfide [cytosol] -> Hydrogen sulfide [periplasm]
   Genes: none (spontaneous)

157. Hydrogen transport diffusion (periplasm)
   H2 [periplasm] <-> H2 [cytosol]
   Genes: none (spontaneous)

158. 3-hydroxycinnamic acid transport via proton symport, reversible (periplasm)
   H+ [periplasm] + 3-hydroxycinnamic acid [periplasm] <-> H+ [cytosol] + 3-hydroxycinnamic acid [cytosol]
   Genes: EC042_0390

159. Hexanoate transport via proton symport, reversible (periplasm)
   H+ [periplasm] + Hexanoate (n-C6:0) [periplasm] <-> Hexanoate (n-C6:0) [cytosol] + H+ [cytosol]
   Genes: EC042_2464

160. L-histidine transport via ABC system (periplasm), EC 3.6.3.21
   H2O [cytosol] + L-Histidine [periplasm] + ATP [cytosol] -> Phosphate [cytosol] + L-Histidine [cytosol] + H+ [cytosol] + ADP [cytosol]
   Genes: EC042_2550 and EC042_2548 and EC042_2547 and EC042_2549

161. L-histidine reversible transport via proton symport (periplasm)
   H+ [periplasm] + L-Histidine [periplasm] <-> H+ [cytosol] + L-Histidine [cytosol]
   Genes: EC042_0111

162. L-homoserineserine efflux via proton symport
   L-Homoserine [cytosol] + H+ [periplasm] -> L-Homoserine [periplasm] + H+ [cytosol]
   Genes: EC042_0903 or EC042_4204

163. 3-(3-hydroxyphenyl)propionate transport via proton symport, reversible (periplasm)
   H+ [periplasm] + 3-(3-hydroxy-phenyl)propionate [periplasm] <-> H+ [cytosol] + 3-(3-hydroxy-phenyl)propionate [cytosol]
   Genes: EC042_0390

164. Hypoxanthine transport (periplasm)
   Hypoxanthine [periplasm] <-> Hypoxanthine [cytosol]

165. L-isoleucine transport via ABC system (periplasm)
   H2O [cytosol] + ATP [cytosol] + L-Isoleucine [periplasm] -> L-Isoleucine [cytosol] + ADP [cytosol] + H+ [cytosol] + Phosphate [cytosol]
   Genes: EC042_3715 and EC042_3716 and EC042_3718 and EC042_3721 and EC042_3717

166. L-isoleucine reversible transport via proton symport (periplasm)
   H+ [periplasm] + L-Isoleucine [periplasm] <-> L-Isoleucine [cytosol] + H+ [cytosol]
   Genes: EC042_0433

167. Indole transport via proton symport, reversible (periplasm)
   H+ [periplasm] + Indole [periplasm] <-> Indole [cytosol] + H+ [cytosol]
   Genes: EC042_3452

168. Na+/myo-inositol symporter (periplasm)
   Sodium [periplasm] + myo-Inositol [periplasm] -> myo-Inositol [cytosol] + Sodium [cytosol]
   Genes: EC042_4036